Phenylpropanoid biosynthesis in Lentilactobacillus rapi DSM 19907 = JCM 15042
Subsystem of Lactobacillus rapi DSM 19907 = JCM 15042 (Tjmoutinho/Lactobacillus), a genome-scale metabolic model of Lentilactobacillus rapi DSM 19907 = JCM 15042. It holds 4 reactions and 1 gene.
The model file names no subsystems; reactions are grouped by the subsystem or pathway that their identifiers have in BiGG, VMH, KEGG or MetaCyc, so a group may be only a fragment of its pathway.

1. sinapoyl aldehyde:NAD oxidoreductase (rxn05142_c), EC 1.2.1.68
   H2O + NAD + Sinapaldehyde ⇌ NADH + 2 H+ + Sinapate  (cytosol)
   Genes: 1423795_._4_._peg_._41

2. sinapoyl aldehyde:NADP oxidoreductase (rxn05143_c), EC 1.2.1.68
   H2O + NADP + Sinapaldehyde ⇌ NADPH + 2 H+ + Sinapate  (cytosol)
   Genes: 1423795_._4_._peg_._41

3. Coniferyl aldehyde:NAD oxidoreductase (rxn03970_c), EC 1.2.1.68
   H2O + NAD + Ferulaldehyde ⇌ NADH + 2 H+ + Ferulate  (cytosol)
   Genes: 1423795_._4_._peg_._41

4. Coniferyl aldehyde:NADP oxidoreductase (rxn03971_c), EC 1.2.1.68
   H2O + NADP + Ferulaldehyde ⇌ NADPH + 2 H+ + Ferulate  (cytosol)
   Genes: 1423795_._4_._peg_._41